Cardiolipin Biosynthesis CL(16:0/18:0/18:1(9Z)/18:2(9Z,12Z)) (SMP0080958, PW081974)

Organism: Arabidopsis thaliana
Category: Metabolite Pathway / Metabolic

Reactions
1. NADH + Dihydroxyacetone phosphate + Hydrogen Ion => NAD + Glycerol 3-phosphate; enzyme: Glycerol-3-phosphate dehydrogenase [NAD(+)], chloroplastic (DHAPRD)
2. Palmityl-CoA + Glycerol 3-phosphate => Coenzyme A + LPA(16:0/0:0); enzyme: glycerol-3-phosphate acyltransferase 1 (GPAT1)
3. Stearoyl-CoA + LPA(16:0/0:0) => Coenzyme A + PA(16:0/18:0); enzyme: 1-acyl-sn-glycerol-3-phosphate acyltransferase 3 (LPAT3)
4. Transport: PA(16:0/18:0) [Mitochondrial Outer Membrane] => PA(16:0/18:0) [Mitochondrial Inner Membrane]
5. Cytidine triphosphate + PA(16:0/18:0) => CDP-DG(16:0/18:0) + Pyrophosphate; enzyme: Phosphatidate cytidylyltransferase 1 (CDS1); EC 2.7.7.41
6. CDP-DG(16:0/18:0) + Glycerol 3-phosphate => Cytidine monophosphate + PGP(16:0/18:0); enzyme: CDP-diacylglycerol--glycerol-3-phosphate 3-phosphatidyltransferase 1, chloroplastic (PGP1); EC 2.7.8.5
7. Water + PGP(16:0/18:0) => PG(16:0/18:0) + Phosphate; enzyme: Putative dual specificity protein phosphatase DSP8 (AT2G35680)
8. CDP-DG(18:1(9Z)/18:2(9Z,12Z)) + PG(16:0/18:0) => Cytidine monophosphate + CL(16:0/18:0/18:1(9Z)/18:2(9Z,12Z)); enzyme: Cardiolipin synthase (CMP-forming), mitochondrial (CLS)

Linked pathways
Glycolysis via Dihydroxyacetone phosphate

Proteins
Cardiolipin synthase (CMP-forming), mitochondrial (CLS, Q93YW7); Phosphatidate cytidylyltransferase 1 (CDS1, O04928); 1-acyl-sn-glycerol-3-phosphate acyltransferase 3 (LPAT3, Q9SYC8); Putative dual specificity protein phosphatase DSP8 (AT2G35680, Q9ZQP1); glycerol-3-phosphate acyltransferase 1 (GPAT1, Q9SHJ5); CDP-diacylglycerol--glycerol-3-phosphate 3-phosphatidyltransferase 1, chloroplastic (PGP1, O80952); Glycerol-3-phosphate dehydrogenase [NAD(+)] 1, chloroplastic (DHAPRD, Q9SCX9)

Metabolites
CDP-DG(16:0/18:0); CDP-DG(18:1(9Z)/18:2(9Z,12Z)); CL(16:0/18:0/18:1(9Z)/18:2(9Z,12Z)); Coenzyme A; Cytidine monophosphate; Cytidine triphosphate; Dihydroxyacetone phosphate; Glycerol 3-phosphate; Hydrogen Ion; LPA(16:0/0:0); NAD; NADH; PA(16:0/18:0); PG(16:0/18:0); PGP(16:0/18:0); Palmityl-CoA; Phosphate; Pyrophosphate; Stearoyl-CoA; Water

Summary
Cardiolipin (CL) is an important component of the inner mitochondrial membrane, and it is essential for the optimal function of numerous enzymes that are involved in mitochondrial energy metabolism (Wikipedia). Cardiolipin biosynthesis occurs mainly in the mitochondria. All membrane-localized enzymes are coloured dark green in the image. First, dihydroxyacetone phosphate (or glycerone phosphate) from glycolysis is used by the chloroplastic enzyme glycerol-3-phosphate dehydrogenase [NAD(+)] to synthesize sn-glycerol 3-phosphate. Second, the mitochondrial enzyme glycerol-3-phosphate acyltransferase esterifies an acyl-group to the sn-1 position of sn-glycerol 3-phosphate to form 1-acyl-sn-glycerol 3-phosphate (lysophosphatidic acid or LPA). Third, the enzyme 1-acyl-sn-glycerol-3-phosphate acyltransferase converts LPA into phosphatidic acid (PA or 1,2-diacyl-sn-glycerol 3-phosphate) by esterifying an acyl-group to the sn-2 position of the glycerol backbone. PA is then transferred to the inner mitochondrial membrane to continue cardiolipin synthesis. Fourth, magnesium-dependent phosphatidate cytidylyltransferase catalyzes the conversion of PA into CDP-diacylglycerol. Fifth, CDP-diacylglycerol--glycerol-3-phosphate 3-phosphatidyltransferase synthesizes phosphatidylglycerophosphate (PGP). Sixth, phosphatidylglycerophosphatase and protein-tyrosine phosphatase dephosphorylates PGP to form phosphatidylglycerol (PG). Last, cardiolipin synthase catalyzes the synthesis of cardiolipin by transferring a phosphatidyl group from a second CDP-diacylglycerol to PG. It requires a divalent metal cation cofactor.

References
PMID 22409430, PMID 22303259, PMID 9628582, PMID 27862469, PMID 14593172, PMID 12897259, PMID 11130712, PMID 14993207, PMID 9085581, PMID 12068104, PMID 10617197